L-glutamine biosynthesis III in an organism or community that the file does not name
Subsystem of gapseq_com (YunliEricHsieh/IMIC), a genome-scale metabolic model of an organism or community that the file does not name. It holds 29 reactions and 36 genes.
The model file names no subsystems; reactions are grouped by the subsystem or pathway that their identifiers have in BiGG, VMH, KEGG or MetaCyc, so a group may be only a fragment of its pathway.

reaction | equation | compartment | EC | gene rule | PMID
MNXR191121_c8: Isocitrate:NADP+ oxidoreductase (decarboxylating) | NADP-c0 + Isocitrate-c0 → CO2-c0 + 2-Oxoglutarate-c0 + NADPH-c0 | c 8 | - | HLX50_07105 or HLX50_07185 or HLX50_07970 or HLX50_16125 or HLX50_19530 or HLX50_20155 or HLX50_22685 or HLX50_23205 | -
MNXR103096_c8: phosphate:oxaloacetate carboxy-lyase (adding phosphate;phosphoenolpyruvate-forming) | CO2-c0 + Phosphoenolpyruvate-c0 + H2O-c0 → H+-c0 + Oxaloacetate-c0 + Phosphate-c0 | c 8 | - | HLX50_11725 | -
MNXR105305_c8: oxalosuccinate carboxy-lyase (2-oxoglutarate-forming) | H+-c0 + Oxalosuccinate-c0 → CO2-c0 + 2-Oxoglutarate-c0 | c 8 | - | HLX50_06800 | -
MNXR135025_c8: L-Glutamate:ferredoxin oxidoreductase (transaminating) | 2 H+-c0 + 2 Reducedferredoxin-c0 + 2-Oxoglutarate-c0 + L-Glutamine-c0 → 2 Oxidizedferredoxin-c0 + 2 L-Glutamate-c0 | c 8 | - | HLX50_00165 | -
MNXR191204_c8_r: Isocitrate:NADP+ oxidoreductase | H+-c0 + Oxalosuccinate-c0 + NADPH-c0 → NADP-c0 + Isocitrate-c0 | c 8 | - | HLX50_04190 | -
MNXR191204_c8: Isocitrate:NADP+ oxidoreductase | NADP-c0 + Isocitrate-c0 → H+-c0 + Oxalosuccinate-c0 + NADPH-c0 | c 8 | - | HLX50_21030 | -
MNXR191205_c8_r: Isocitrate:NADP+ oxidoreductase | H+-c0 + Oxalosuccinate-c0 + NADPH-c0 → D-threo-Isocitric acid-c0 + NADP-c0 | c 8 | - | HLX50_04830 | -
MNXR191122_c8: Isocitrate:NADP+ oxidoreductase (decarboxylating) | D-threo-Isocitric acid-c0 + NADP-c0 → CO2-c0 + 2-Oxoglutarate-c0 + NADPH-c0 | c 8 | - | HLX50_05380 | -
MNXR173259_c8_r: Isocitrate:NADP+ oxidoreductase | H+-c0 + Oxalosuccinate-c0 + NADPH-c0 → D-erythro-Isocitric acid-c0 + NADP-c0 | c 8 | - | HLX50_05355 or HLX50_09775 or HLX50_19225 | -
MNXR173084_c8: Isocitrate:NADP+ oxidoreductase (decarboxylating) | D-erythro-Isocitric acid-c0 + NADP-c0 → CO2-c0 + 2-Oxoglutarate-c0 + NADPH-c0 | c 8 | - | - | -
MNXR173259_c8: Isocitrate:NADP+ oxidoreductase | D-erythro-Isocitric acid-c0 + NADP-c0 → H+-c0 + Oxalosuccinate-c0 + NADPH-c0 | c 8 | - | HLX50_09540 or HLX50_09810 | -
MNXR173260_c8: isocitrate hydro-lyase (cis-aconitate-forming) | D-erythro-Isocitric acid-c0 → cis-Aconitate-c0 + H2O-c0 | c 8 | - | HLX50_09600 or HLX50_20965 | -
MNXR154367_c8_r: citrate hydro-lyase (cis-aconitate-forming) | cis-Aconitate-c0 + H2O-c0 → Citrate-c0 | c 8 | - | HLX50_03500 | -
MNXR191571_c8: citrate hydroxymutase | Citrate-c0 → Isocitrate-c0 | c 8 | - | - | -
MNXR100782_c8: Isocitrate:NAD+ oxidoreductase (decarboxylating) | NAD-c0 + Isocitrate-c0 → NADH-c0 + CO2-c0 + 2-Oxoglutarate-c0 | c 8 | - | HLX50_01160 | -
MNXR191427_c8: isocitrate hydro-lyase (cis-aconitate-forming) | Isocitrate-c0 → cis-Aconitate-c0 + H2O-c0 | c 8 | - | HLX50_10805 | -
MNXR191427_c8_r: isocitrate hydro-lyase (cis-aconitate-forming) | cis-Aconitate-c0 + H2O-c0 → Isocitrate-c0 | c 8 | - | HLX50_21900 | -
MNXR191571_c8_r: citrate hydroxymutase | Isocitrate-c0 → Citrate-c0 | c 8 | - | HLX50_18905 | -
MNXR154367_c8: citrate hydro-lyase (cis-aconitate-forming) | Citrate-c0 → cis-Aconitate-c0 + H2O-c0 | c 8 | - | HLX50_01295 | -
MNXR191428_c8_r: isocitrate hydro-lyase (cis-aconitate-forming) | cis-Aconitate-c0 + H2O-c0 → D-threo-Isocitric acid-c0 | c 8 | - | HLX50_09380 | -
MNXR191205_c8: Isocitrate:NADP+ oxidoreductase | D-threo-Isocitric acid-c0 + NADP-c0 → H+-c0 + Oxalosuccinate-c0 + NADPH-c0 | c 8 | - | HLX50_00330 or HLX50_10095 | -
MNXR191428_c8: isocitrate hydro-lyase (cis-aconitate-forming) | D-threo-Isocitric acid-c0 → cis-Aconitate-c0 + H2O-c0 | c 8 | - | HLX50_09540 or HLX50_09810 | -
MNXR173260_c8_r: isocitrate hydro-lyase (cis-aconitate-forming) | cis-Aconitate-c0 + H2O-c0 → D-erythro-Isocitric acid-c0 | c 8 | - | - | -
MNXR173177_c8_r: citrate hydroxymutase | D-erythro-Isocitric acid-c0 → Citrate-c0 | c 8 | - | - | -
MNXR191572_c8: citrate hydroxymutase | Citrate-c0 → D-threo-Isocitric acid-c0 | c 8 | - | - | -
MNXR115984_c8: isocitrate dehydrogenase (NAD+) | D-threo-Isocitric acid-c0 + NAD-c0 → NADH-c0 + CO2-c0 + 2-Oxoglutarate-c0 | c 8 | - | HLX50_03195 | -
MNXR191572_c8_r: citrate hydroxymutase | D-threo-Isocitric acid-c0 → Citrate-c0 | c 8 | - | HLX50_09710 | -
MNXR173177_c8: citrate hydroxymutase | Citrate-c0 → D-erythro-Isocitric acid-c0 | c 8 | - | HLX50_09170 | -
MNXR190844_c8: acetyl-CoA:oxaloacetate C-acetyltransferase (thioester-hydrolysing) | Acetyl-CoA-c0 + Oxaloacetate-c0 + H2O-c0 → H+-c0 + Citrate-c0 + CoA-c0 | c 8 | - | HLX50_19095 or HLX50_22650 | -